Lipid Metabolism in an organism or community that the file does not name
Subsystem of SRR9206338.asm1 (Gibbons-Lab/2021_microbiome_course_data), a genome-scale metabolic model of an organism or community that the file does not name. It holds 7 reactions and 4 genes.
The model file names no subsystems; reactions are grouped by the subsystem or pathway that their identifiers have in BiGG, VMH, KEGG or MetaCyc, so a group may be only a fragment of its pathway.

- D-Glucarate [extracellular space] <-> D-Glucarate [cytosol]. Transport by Glut-5 Transporter into Extracellular Space, no gene assigned.
- Sn-Glycero-3-phosphocholine + H2O -> Choline + Glycerol 3-phosphate + H+ in the extracellular space. Glycerophosphodiester phosphodiesterase (Glycerophosphocholine), encoded by k141_21_84 or k141_76_16.
- Glycerophosphoglycerol + H2O -> Glycerol 3-phosphate + Glycerol + H+ in the extracellular space. Glycerophosphodiester phosphodiesterase (Glycerophosphoethanolamine), encoded by k141_21_84 or k141_76_16.
- Glycerophosphoserine + H2O -> Glycerol 3-phosphate + H+ + L-Serine in the extracellular space. Glycerophosphodiester phosphodiesterase (Glycerophosphoserine), encoded by k141_21_84 or k141_76_16.
- Glycerophosphoglycerol [extracellular space] + H2O [cytosol] -> Glycerol 3-phosphate [cytosol] + Glycerol [cytosol] + H+ [cytosol]. Glycerophosphodiester phosphodiesterase (Glycerophosphoglycerol), encoded by k141_21_84 or k141_76_16.
- ATP + Glycerol -> ADP + Glycerol 3-phosphate + H+ in the cytosol. Glycerol kinase (reversible), encoded by k141_19_150.
- H2O + NAD+ <-> AMP + NMN + 2 H+ in the cytosol. NAD diphosphatase, peroxisomal, encoded by k141_60_44.

Genes: k141_19_150, k141_21_84, k141_76_16, k141_60_44